AGORA2 Enterococcus faecalis T13: genome-scale metabolic model of Enterococcus faecalis T13 (version 2.01)
AGORA2 reconstructs the metabolism of human-associated microbes: drafts from KBase/ModelSEED refined with the DEMETER pipeline (Heinken et al. 2023, PMID 36658342).

The model has 1241 reactions, 1067 metabolites and 766 genes. Metabolites by compartment: cytosol 902, extracellular space 165.

Subsystems (reactions, genes):
- Exchange/demand reaction: 180, 116
- Transport, extracellular: 176, 176
- Glycerophospholipid metabolism: 156, 22
- Fatty acid synthesis: 109, 6
- Nucleotide interconversion: 70, 35
- Cell wall biosynthesis: 64, 27
- Glycolysis/gluconeogenesis: 30, 34
- Ubiquinone and other terpenoid-quinone biosynthesis: 24, 10
- Folate metabolism: 22, 15
- Pyrimidine synthesis: 22, 16
- Pentose phosphate pathway: 21, 17
- Peptide metabolism: 18, 2
- Pyruvate metabolism: 17, 22
- Valine, leucine, and isoleucine metabolism: 16, 8
- Pyrimidine catabolism: 16, 12
- Arginine and proline metabolism: 15, 19
- Purine catabolism: 12, 12
- Methionine and cysteine metabolism: 12, 18
- Terpenoid backbone biosynthesis: 12, 5
- Vitamin B12 metabolism: 11, 1
- Purine synthesis: 11, 13
- Glycine, serine, alanine, and threonine metabolism: 11, 9
- Reactions with no subsystem: 11, 11
- Starch and sucrose metabolism: 11, 12
- Phenylalanine metabolism: 11, 15
- NAD metabolism: 11, 9
- Aminosugar metabolism: 10, 13
- Fructose and mannose metabolism: 10, 8
- Inositol phosphate metabolism: 9, 6
- CoA synthesis: 9, 9
- Thiamine metabolism: 9, 10
- Lysine metabolism: 7, 6
- Glutamate metabolism: 7, 8
- Heme synthesis: 7, 2
- Galactose metabolism: 7, 11
- Pentose and glucuronate interconversions: 6, 7
- Alanine and aspartate metabolism: 6, 7
- Drug metabolism: 6, 7
- Vitamin B2 metabolism: 6, 6
- Tyrosine metabolism: 5, 7
- Squalene and cholesterol synthesis: 5, 5
- Propanoate metabolism: 4, 4
- Nucleotide salvage pathway: 4, 4
- Glutathione metabolism: 4, 4
- Citric acid cycle: 4, 5
- Cholesterol metabolism: 4, 5
- Urea cycle: 4, 2
- Vitamin B6 metabolism: 3, 3
- Fatty acid oxidation: 3, 5
- Butanoate metabolism: 3, 2
- Plant polysaccharide degradation: 3, 0
- Glyoxylate and dicarboxylate metabolism: 3, 2
- ROS detoxification: 3, 3
- Nucleotide sugar metabolism: 2, 2
- tRNA Charging: 2, 1
- Selenoamino acid metabolism: 2, 2
- Unassigned: 2, 5
- Benzoate degradation: 1, 1
- Aminobenzoate degradation: 1, 1
- Ascorbate and aldarate metabolism: 1, 1
- Biotin metabolism: 1, 3
- Heparan sulfate degradation: 1, 1
- Tetrahydrobiopterin metabolism: 1, 1
- Miscellaneous: 1, 0
- Biosynthesis of siderophore group nonribosomal peptides: 1, 1
- Oxidative phosphorylation: 1, 1
- Lipoate metabolism: 1, 2
- Lipopolysaccharide biosynthesis: 1, 1
- Others: 1, 1
- Sulfur metabolism: 1, 2